A KEGG organism pathway
Organism: Chlamydia pneumoniae CWL029 (Prokaryotes > Bacteria > Chlamydiota > Chlamydia)
Derived from the reference map by orthology, which does not show that the pathway is active here.

Reaction sequence 1
1. ADP => dADP. dADP + Thioredoxin disulfide + H2O <=> Thioredoxin + ADP (R02017, EC 1.17.4.1). Catalysed by ribonucleoside-diphosphate reductase alpha chain: nrdA (CPn_0984); ribonucleoside-diphosphate reductase beta chain: nrdB (CPn_0985).
2. dADP <=> dATP. ATP + dADP <=> ADP + dATP (R01137, EC 2.7.4.6). Catalysed by nucleoside-diphosphate kinase: ndk (CPn_0619).
3. New starting compound: GDP => dGDP. dGDP + Thioredoxin disulfide + H2O <=> GDP + Thioredoxin (R02019, EC 1.17.4.1). Catalysed by ribonucleoside-diphosphate reductase alpha chain: nrdA; ribonucleoside-diphosphate reductase beta chain: nrdB.
4. dGDP <=> dGTP. ATP + dGDP <=> ADP + dGTP (R01857, EC 2.7.4.6). Catalysed by nucleoside-diphosphate kinase: ndk.
5. New starting compound: CDP => dCDP. dCDP + Thioredoxin disulfide + H2O <=> Thioredoxin + CDP (R02024, EC 1.17.4.1). Catalysed by ribonucleoside-diphosphate reductase alpha chain: nrdA; ribonucleoside-diphosphate reductase beta chain: nrdB.
6. dCDP => dCTP. ATP + dCDP <=> ADP + dCTP (R02326, EC 2.7.4.6). Catalysed by nucleoside-diphosphate kinase: ndk.
7. New starting compound: UDP => dUDP. dUDP + Thioredoxin disulfide + H2O <=> Thioredoxin + UDP (R02018, EC 1.17.4.1). Catalysed by ribonucleoside-diphosphate reductase alpha chain: nrdA; ribonucleoside-diphosphate reductase beta chain: nrdB.
8. dUDP => dUTP. ATP + dUDP <=> ADP + dUTP (R02331, EC 2.7.4.6). Catalysed by nucleoside-diphosphate kinase: ndk.

Reaction sequence 2 (genes listed for only part of it)
1. IMP => Xanthosine 5'-phosphate. Reaction R01130. No gene is listed for this step.
2. Xanthosine 5'-phosphate => GMP. ATP + Xanthosine 5'-phosphate + Ammonia <=> AMP + Diphosphate + GMP (R01230, EC 6.3.5.2). Catalysed by GMP synthase (glutamine-hydrolysing): guaA (CPn_0171). Alternatively: ATP + Xanthosine 5'-phosphate + L-Glutamine + H2O <=> AMP + Diphosphate + GMP + L-Glutamate (R01231, EC 6.3.5.2). Catalysed by GMP synthase (glutamine-hydrolysing): guaA.
3. GMP <=> GDP. ATP + GMP <=> ADP + GDP (R00332, EC 2.7.4.8). Catalysed by guanylate kinase: gmk (CPn_0120).
4. GDP <=> GTP. ATP + GDP <=> ADP + GTP (R00330, EC 2.7.4.6). Catalysed by nucleoside-diphosphate kinase: ndk.

Reaction sequence 3 (genes listed for only part of it)
1. AMP => IMP. Reaction R00181. No gene is listed for this step.
2. IMP => Inosine. IMP + H2O <=> Inosine + Orthophosphate (R01126, EC 3.1.3.5). Catalysed by 5'/3'-nucleotidase: surE (CPn_0262).
3. From the substrate of step 1: AMP => Adenosine. AMP + H2O <=> Adenosine + Orthophosphate (R00183, EC 3.1.3.5). Catalysed by 5'/3'-nucleotidase: surE.
4. Adenosine => Inosine. Adenosine + H2O <=> Inosine + Ammonia (R01560, EC 3.5.4.4). Catalysed by purine-nucleoside/S-methyl-5'-thioadenosine phosphorylase / adenosine deaminase: CPn_0374.
5. Inosine <=> Hypoxanthine. Inosine + Orthophosphate <=> Hypoxanthine + alpha-D-Ribose 1-phosphate (R01863, EC 2.4.2.1). Catalysed by purine-nucleoside/S-methyl-5'-thioadenosine phosphorylase / adenosine deaminase: CPn_0374.
6. Hypoxanthine => Xanthine. Reaction R01768 or R01769. No gene is listed for this step.
7. Xanthine => Urate. Reaction R02103 or R02107. No gene is listed for this step.

Reaction sequence 4 (genes listed for only part of it)
1. IMP => N6-(1,2-Dicarboxyethyl)-AMP. Reaction R01135. No gene is listed for this step.
2. N6-(1,2-Dicarboxyethyl)-AMP => AMP. Reaction R01083. No gene is listed for this step.
3. AMP <=> ADP. ATP + AMP <=> 2 ADP (R00127, EC 2.7.4.3). Catalysed by adenylate kinase: adk (CPn_0244).
4. ADP <=> ATP. ATP + NDP <=> ADP + Nucleoside triphosphate (R00331, EC 2.7.4.6). Catalysed by nucleoside-diphosphate kinase: ndk.

Reaction sequence 5 (genes listed for only part of it)
1. GMP => Guanosine. GMP + H2O <=> Guanosine + Orthophosphate (R01227, EC 3.1.3.5). Catalysed by 5'/3'-nucleotidase: surE.
2. Guanosine <=> Guanine. Guanosine + Orthophosphate <=> Guanine + alpha-D-Ribose 1-phosphate (R02147, EC 2.4.2.1). Catalysed by purine-nucleoside/S-methyl-5'-thioadenosine phosphorylase / adenosine deaminase: CPn_0374.
3. Guanine => Xanthine. Reaction R01676. No gene is listed for this step.
4. Xanthine => Urate. Reaction R02103 or R02107. No gene is listed for this step.

Further reactions
* AMP => Adenine. AMP + H2O <=> Adenine + D-Ribose 5-phosphate (R00182, EC 3.2.2.4). Catalysed by AMP nucleosidase: amn (CPn_0894).
* dAMP <=> dADP. ATP + dAMP <=> ADP + dADP (R01547, EC 2.7.4.3). Catalysed by adenylate kinase: adk.
* dAMP <=> Deoxyadenosine. dAMP + H2O <=> Deoxyadenosine + Orthophosphate (R02088, EC 3.1.3.5). Catalysed by 5'/3'-nucleotidase: surE.
* Adenosine <=> Adenine. Adenosine + Orthophosphate <=> Adenine + alpha-D-Ribose 1-phosphate (R01561, EC 2.4.2.1). Catalysed by purine-nucleoside/S-methyl-5'-thioadenosine phosphorylase / adenosine deaminase: CPn_0374.
* Xanthosine 5'-phosphate => Xanthosine. Xanthosine 5'-phosphate + H2O <=> Xanthosine + Orthophosphate (R02719, EC 3.1.3.5). Catalysed by 5'/3'-nucleotidase: surE.
* dGTP => dGMP. dGTP + H2O <=> dGMP + Diphosphate (R01855, EC 3.6.1.-). Catalysed by XTP/dITP diphosphohydrolase: yggV (CPn_0775).
* dGMP <=> Deoxyguanosine. dGMP + H2O <=> Deoxyguanosine + Orthophosphate (R01968, EC 3.1.3.5). Catalysed by 5'/3'-nucleotidase: surE.
* dGMP <=> dGDP. ATP + dGMP <=> ADP + dGDP (R02090, EC 2.7.4.8). Catalysed by guanylate kinase: gmk.
* dZMP => dZDP. dZMP + ATP <=> dZDP + ADP (R12852, EC 2.7.4.8). Catalysed by guanylate kinase: gmk.
* dZDP => dZTP. dZDP + ATP <=> dZTP + ADP (R12853, EC 2.7.4.6). Catalysed by nucleoside-diphosphate kinase: ndk.
* IDP <=> ITP. ATP + IDP <=> ADP + ITP (R00722, EC 2.7.4.6). Catalysed by nucleoside-diphosphate kinase: ndk.
* ITP => IMP. ITP + H2O <=> IMP + Diphosphate (R00720, EC 3.6.1.66). Catalysed by XTP/dITP diphosphohydrolase: yggV.
* XTP => Xanthosine 5'-phosphate. XTP + H2O <=> Xanthosine 5'-phosphate + Diphosphate (R02720, EC 3.6.1.66). Catalysed by XTP/dITP diphosphohydrolase: yggV.
* dIDP <=> dITP. ATP + dIDP <=> ADP + dITP (R03530, EC 2.7.4.6). Catalysed by nucleoside-diphosphate kinase: ndk.
* dITP => 2'-Deoxyinosine 5'-phosphate. dITP + H2O <=> 2'-Deoxyinosine 5'-phosphate + Diphosphate (R03531, EC 3.6.1.66). Catalysed by XTP/dITP diphosphohydrolase: yggV.
* 3'-AMP => Adenosine. 3'-AMP + H2O <=> Adenosine + Orthophosphate (R01562, EC 3.1.3.6). Catalysed by 5'/3'-nucleotidase: surE.
* Guanosine 3'-phosphate => Guanosine. Guanosine 3'-phosphate + H2O <=> Guanosine + Orthophosphate (R02148, EC 3.1.3.6). Catalysed by 5'/3'-nucleotidase: surE.

Name of this pathway: Purine metabolism - Chlamydia pneumoniae CWL029
KEGG pathway cpn00230
Class: Metabolism > Nucleotide metabolism

Modules complete in this genome
* Deoxyribonucleotide biosynthesis, ADP/GDP/CDP/UDP => dATP/dGTP/dCTP/dUTP (M00053)
